679190.3 (emmamglass/ProbioticsAndWomensHealth): Galactose metabolism
Organism: Hoylesella buccalis ATCC 35310
19 reactions and 14 genes.
The model file names no subsystems; reactions are grouped by the subsystem or pathway that their identifiers have in BiGG, VMH, KEGG or MetaCyc, so a group may be only a fragment of its pathway.
Identifiers like tth:TT_P0220 are KEGG genes, often of other species, which seem to stand in for this genome's matching genes.

reaction | equation | compartment | EC | gene rule | PMID
rxn35560_c: Lactose galactohydrolase | beta-Lactose + H2O ⇌ beta D-Galactose + ALPHA-D-GLUCOSE | cytosol | 3.2.1.108 | tth:TT_P0220 or peo:AS203_11800 or lrs:PX52LOC_03356 or peo:AS203_11260 or alus:STSP2_02529 | -
rxn33488_c: Sucrose Alpha-Glucohydrolase | H2O + Sucrose ⇌ D-Fructose + ALPHA-D-GLUCOSE | cytosol | 3.2.1.10, 3.2.1.20, 3.2.1.26 | kpj:N559_3834 or dys:G7050_02475 | -
rxn33560_c: Stachyose Fructohydrolase | Stachyose + H2O ⇌ Manninotriose + D-Fructose | cytosol | 3.2.1.26 | kpj:N559_3834 | -
rxn31954_c: Raffinose Fructohydrolase | Melitose + H2O ⇌ Melibiose + D-Fructose | cytosol | 3.2.1.26 | kpj:N559_3834 | -
rxn15139_c: Melibiose Galactohydrolase | H2O + Melibiose ⇌ alpha-D-Galactose + ALPHA-D-GLUCOSE | cytosol | 3.2.1.22 | mrub:DEO27_002540 | -
rxn38342_c: R06070 | H2O + Melitose ⇌ Sucrose + alpha-D-Galactose | cytosol | 3.2.1.-, 3.2.1.22 | mrub:DEO27_002540 | -
rxn38341_c: R03634 | H2O + Stachyose ⇌ Melitose + alpha-D-Galactose | cytosol | 3.2.1.22 | mrub:DEO27_002540 | -
rxn34778_c: Manninotriose Galactohydrolase | H2O + Manninotriose ⇌ Galactose + Melibiose | cytosol | 3.2.1.22 | mrub:DEO27_002540 | -
rxn34772_c: Galactosylglycerol Galactohydrolase | Galactosylglycerol + H2O ⇌ Glycerol + Galactose | cytosol | 3.2.1.22 | mrub:DEO27_002540 | -
rxn34777_c: Melibiitol Galactohydrolase | Melibiitol + H2O ⇌ Sorbitol + Galactose | cytosol | 3.2.1.22 | mrub:DEO27_002540 | -
rxn34769_c: Epimelibiose Galactohydrolase | Epimelibiose + H2O ⇌ D-Mannose + Galactose | cytosol | 3.2.1.22 | mrub:DEO27_002540 | -
rxn34779_c: 3-O-Alpha-D-Galactosyl-1D-Myo-Inositol Galactohydrolase | Galactinol + H2O ⇌ L-Inositol + Galactose | cytosol | 3.2.1.22 | mrub:DEO27_002540 | -
rxn34770_c: ATP:D-galactose 1-phosphotransferase | ATP + Galactose ⇌ D-Galactose 1-phosphate + ADP + H+ | cytosol | 2.7.1.6 | poc:NCTC13071_01652 | -
rxn38829_c: 4-epimerase | UDP-glucose ⇌ UDP-galactose | cytosol | 5.1.3.2 | pit:PIN17_A1184 or bvs:BARVI_07710 or pmz:HMPREF0659_A5896 | -
rxn00358_c: UDP-D-galactopyranose furanomutase | UDP-galactose ⇌ UDP-D-galacto-1,4-furanose | cytosol | 5.4.99.9 | bdo:EL88_03820 | -
rxn32803_c: CTP:D-Tagatose 6-phosphate 1-phosphotransferase | D-Tagatose 6-phosphate + CTP ⇌ D-Tagatose 1,6-biphosphate + H+ + CDP | cytosol | 2.7.1.11 | peo:AS203_05040 | -
rxn32571_c: ITP:D-Tagatose 6-phosphate 1-phosphotransferase | ITP + D-Tagatose 6-phosphate ⇌ H+ + IDP + D-Tagatose 1,6-biphosphate | cytosol | 2.7.1.11 | peo:AS203_05040 | -
rxn32492_c: UTP:D-Tagatose 6-phosphate 1-phosphotransferase | UTP + D-Tagatose 6-phosphate ⇌ UDP + H+ + D-Tagatose 1,6-biphosphate | cytosol | 2.7.1.11 | peo:AS203_05040 | -
rxn33087_c: ATP:D-tagatose-6-phosphate 1-phosphotransferase | ATP + D-Tagatose 6-phosphate ⇌ ADP + H+ + D-Tagatose 1,6-biphosphate | cytosol | 2.7.1.11, 2.7.1.144, 2.7.1.56 | peo:AS203_05040 | -

Genes: tth:TT_P0220, peo:AS203_11800, lrs:PX52LOC_03356, peo:AS203_11260, alus:STSP2_02529, kpj:N559_3834, dys:G7050_02475, pit:PIN17_A1184, bvs:BARVI_07710, pmz:HMPREF0659_A5896, bdo:EL88_03820, mrub:DEO27_002540, peo:AS203_05040, poc:NCTC13071_01652